GCA_014931415.1 (dienerlab/2026_strain_course): NADH to fumarate electron transfer
Organism: an organism or community that the file does not name
7 reactions and 2 genes.

reaction | equation | compartment | EC | gene rule | PMID
rxn08527_c0: fumarate reductase | Fumarate + Menaquinol 8 → Succinate + Menaquinone 8 | cytosol | 1.3.5.1 | CP063121_1_831 or CP063121_1_832 | -
rxn09272_c0: fumarate reductase complex (i.e. FRD, involved in anaerobic respiration, repressed in aerobic respiration) | Succinate + Ubiquinone-8 → Fumarate + Ubiquinol-8 | cytosol | 1.3.5.1 | CP063121_1_831 or CP063121_1_832 | -
rxn08528_c0: fumarate reductase | Fumarate + 2-Demethylmenaquinol 8 → Succinate + 2-Demethylmenaquinone 8 | cytosol | 1.3.5.1 | CP063121_1_831 or CP063121_1_832 | -
rxn09417_c0: Succinic dehydrogenase | Succinate + Ubiquinone-6 → Fumarate + Ubiquinol-6 | cytosol | 1.3.5.1 | CP063121_1_831 or CP063121_1_832 | -
rxn10619_c0: fumarate reductase | Fumarate + Menaquinol6 → Succinate + Menaquinone6 | cytosol | 1.3.5.1 | CP063121_1_831 or CP063121_1_832 | -
rxn13706_c0: succinate dehydrogenase (menaquinol 7:0 proton) | Fumarate [cytosol] + mql7 [extracellular space] ⇌ Succinate [cytosol] + Menaquinone 7 [extracellular space] | several | 1.3.5.1 | CP063121_1_831 or CP063121_1_832 | -
rxn13707_c0: succinate dehydrogenase (methylmenaquinol 7: 0proton) | Fumarate [cytosol] + methymenaquinol 7 [extracellular space] → Succinate [cytosol] + methylmenaquinone 7 [extracellular space] | several | 1.3.5.1 | CP063121_1_831 or CP063121_1_832 | -